Generated by homology with MetaCyc database (JunGeng/Microbiota-D3): inosine-5'-phosphate biosynthesis II
Organism: Clostridium sp.
5 reactions and 4 genes.

1. inosine monophosphate cyclohydrolase;IMP cyclohydrolase (IMPCYCLOHYDROLASE-RXN), EC 3.5.4.10
   IMP + H2O ⇌ 5-formamido-1-(5-phospho-D-ribosyl)-imidazole-4-carboxamide  (system)
   Genes: WP_008400796.1
   Rhea 18448; KEGG R01127

2. phosphoribosylaminoimidazolecarboxamide formyltransferase;AICAR transformylase;aminoimidazole carboxamide ribonucleotide formyltransferase (AICARTRANSFORM-RXN), EC 2.1.2.3
   5-amino-1-(5-phospho-D-ribosyl)imidazole-4-carboxamide + FORMYL-THF-GLU-N ⇌ 5-formamido-1-(5-phospho-D-ribosyl)-imidazole-4-carboxamide + H4PteGlun  (system)
   Genes: WP_008400796.1
   Rhea 22195; KEGG R04560

3. phosphoribosylaminoimidazole carboxylase (AIRCARBOXY-RXN), EC 4.1.1.21
   5-amino-1-(5-phospho-D-ribosyl)imidazole-4-carboxylate + 2 H+ ⇌ 5-amino-1-(5-phospho-beta-D-ribosyl)imidazole + CO2  (system)
   Genes: WP_044946285.1
   Rhea 10794; KEGG R04209

4. phosphoribosylaminoimidazole-succinocarboxamide synthase;phosphoribosylamidoimidazole-succinocarboxamide synthetase (SAICARSYN-RXN), EC 6.3.2.6
   ATP + L-aspartate + 5-amino-1-(5-phospho-D-ribosyl)imidazole-4-carboxylate → ADP + 5'-phosphoribosyl-4-(N-succinocarboxamide)-5-aminoimidazole + H+ + phosphate  (system)
   Genes: WP_008401932.1
   Rhea 22628; KEGG R04591

5. adenylosuccinate lyase;SAICAR lyase;5'-phosphoribosyl-4-(N-succinocarboxamide)-5-aminoimidazole lyase (AICARSYN-RXN), EC 4.3.2.2
   5'-phosphoribosyl-4-(N-succinocarboxamide)-5-aminoimidazole ⇌ 5-amino-1-(5-phospho-D-ribosyl)imidazole-4-carboxamide + fumarate  (system)
   Genes: WP_021944856.1
   Rhea 23923; KEGG R04559